435590.9.PATRIC.KEGGprot.bhi (csbl/cdifficile_diet_interactions): Fatty acid biosynthesis
Organism: an organism or community that the file does not name
31 reactions and 23 genes.
The model file names no subsystems; reactions are grouped by the subsystem or pathway that their identifiers have in BiGG, VMH, KEGG or MetaCyc, so a group may be only a fragment of its pathway.
The model names genes by KEGG entries, such as bvu:BVU_1484. These are probably homologs, not this organism's own genes.

1. Acyl-Coenzyme A Ligase (rxn37337_c), EC 6.2.1.3
   Palmitate + ATP + CoA → PPi + AMP + Palmitoyl-CoA + H+  (cytosol)
   Genes: bvu:BVU_1484 or bvu:BVU_3870 or bvu:BVU_3027 or fva:FV113G1_24640 or bli:BL01325 or bvu:BVU_0009

2. Acetoacetyl-[Acyl-Carrier Protein] Synthase (rxn37965_c), EC 2.3.1.179, 2.3.1.180, 2.3.1.41
   Acetyl-ACP + Malonyl-acyl-carrierprotein- ⇌ Acetoacetyl-ACP + CO2 + ACP  (cytosol)
   Genes: bdo:EL88_24245 or bvu:BVU_1012 or muh:HYN43_023280 or bvu:BVU_1018 or aok:A3BBH6_12050 or bvu:BVU_1050

3. 3-oxo-hexanoyl-[acyl-carrier protein] synthase (rxn38482_c), EC 2.3.1.179, 2.3.1.180, 2.3.1.41
   Butyryl-ACP + Malonyl-acyl-carrierprotein- ⇌ 3-Oxohexanoyl-[acp] + CO2 + ACP  (cytosol)
   Genes: bdo:EL88_24245 or bvu:BVU_1012 or muh:HYN43_023280 or bvu:BVU_1018 or aok:A3BBH6_12050 or bvu:BVU_1050

4. 3-Hydroxyhexanoyl-[Acyl-Carrier Protein] Reductase (rxn38484_c), EC 1.1.1.100, 2.3.1.85, 2.3.1.86
   D-3-Hydroxyhexanoyl-[acp] + NADP ⇌ NADPH + 3-Oxohexanoyl-[acp]  (cytosol)
   Genes: ffo:FFONT_1065 or bvu:BVU_1011 or bvu:BVU_0384

5. 3-oxo-decanoyl-[acyl-carrier protein] synthase (rxn38486_c), EC 2.3.1.179, 2.3.1.180, 2.3.1.41
   Octanoyl-ACP + Malonyl-acyl-carrierprotein- ⇌ 3-oxodecanoyl-acp + CO2 + ACP  (cytosol)
   Genes: bdo:EL88_24245 or bvu:BVU_1012 or muh:HYN43_023280 or bvu:BVU_1018 or aok:A3BBH6_12050 or bvu:BVU_1050

6. Beta-Ketoacyl-Acp Synthetase (rxn38490_c), EC 2.3.1.179, 2.3.1.180, 2.3.1.41
   Dodecanoyl-ACP + Malonyl-acyl-carrierprotein- ⇌ 3-oxotetradecanoyl-acp + CO2 + ACP  (cytosol)
   Genes: bdo:EL88_24245 or bvu:BVU_1012 or muh:HYN43_023280 or bvu:BVU_1018 or aok:A3BBH6_12050 or bvu:BVU_1050

7. 3-Oxo-Meristoyl-[Acyl-Carrier Protein] Reductase (rxn38492_c), EC 1.1.1.100, 2.3.1.85, 2.3.1.86
   NADP + HMA ⇌ NADPH + 3-oxotetradecanoyl-acp  (cytosol)
   Genes: ffo:FFONT_1065 or bvu:BVU_1011 or bvu:BVU_0384

8. 3-oxo-octanoyl-[acyl-carrier protein] synthase (rxn38485_c), EC 2.3.1.179, 2.3.1.180, 2.3.1.41
   H+ + Hexanoyl-ACP + Malonyl-acyl-carrierprotein- ⇌ 3-oxooctanoyl-acp + CO2 + ACP  (cytosol)
   Genes: bdo:EL88_24245 or bvu:BVU_1012 or muh:HYN43_023280 or bvu:BVU_1018 or aok:A3BBH6_12050 or bvu:BVU_1050

9. 3-oxo-dodecanoyl-[acyl-carrier protein] synthase (rxn38487_c), EC 2.3.1.179, 2.3.1.180, 2.3.1.41
   Decanoyl-ACP + Malonyl-acyl-carrierprotein- ⇌ 3-oxododecanoyl-acp + CO2 + ACP  (cytosol)
   Genes: bdo:EL88_24245 or bvu:BVU_1012 or muh:HYN43_023280 or bvu:BVU_1018 or aok:A3BBH6_12050 or bvu:BVU_1050

10. 3-Oxo-Dodecanoyl-[Acyl-Carrier Protein] Reductase (rxn38489_c), EC 1.1.1.100, 2.3.1.85, 2.3.1.86
   D-3-Hydroxydodecanoyl-[acp] + NADP ⇌ NADPH + 3-oxododecanoyl-acp  (cytosol)
   Genes: ffo:FFONT_1065 or bvu:BVU_1011 or bvu:BVU_0384

11. 3-Oxoacyl-[Acyl-Carrier-Protein] Synthase Homolog (rxn30096_c), EC 2.3.1.-, 2.3.1.179, 2.3.1.41
   hexadecanoyl-acp + H+ + Malonyl-acyl-carrierprotein- ⇌ 3-Oxostearoyl-[acp] + CO2 + ACP  (cytosol)
   Genes: bdo:EL88_24245 or bvu:BVU_1012 or muh:HYN43_023280 or bvu:BVU_1018 or aok:A3BBH6_12050 or bvu:BVU_1050

12. Fatty-Acyl-Acp Hydrolase (N-C8:0) (rxn34727_c), EC 3.1.2.-, 3.1.2.14
   H2O + Octanoyl-ACP ⇌ octanoate + H+ + ACP  (cytosol)
   Genes: bvu:BVU_2557

13. Fatty-Acyl-Acp Hydrolase (N-C10:0) (rxn34719_c), EC 3.1.2.-, 3.1.2.14
   H2O + Decanoyl-ACP ⇌ Decanoate + H+ + ACP  (cytosol)
   Genes: bvu:BVU_2557

14. 3.1.2.21-RXN (rxn37968_c), EC 3.1.2.14
   H2O + Dodecanoyl-ACP ⇌ ddca + H+ + ACP  (cytosol)
   Genes: bvu:BVU_2557

15. Fatty-Acid Synthase (rxn31323_c), EC 2.3.1.85, 2.3.1.86, 4.2.1.58
   (R)-3-Hydroxyoctanoyl-[acyl-carrier protein] ⇌ H2O + (2E)-Octenoyl-[acp]  (cytosol)
   Genes: bvu:BVU_0098 or marb:CJ263_06065 or bvu:BVU_1026

16. Trans Oct-2-Enoyl-[Acp] Reductase (rxn25746_c), EC 1.3.1.9, 2.3.1.86
   Octanoyl-ACP + NAD ⇌ (2E)-Octenoyl-[acp] + NADH + H+  (cytosol)
   Genes: bvu:BVU_2790 or bvu:BVU_1986

17. Enoyl-[Acyl-Carrier-Protein] Reductase (Nadph) (N-C8:0) (rxn34718_c), EC 1.3.1.10, 1.3.1.39, 2.3.1.85
   NADPH + H+ + (2E)-Octenoyl-[acp] ⇌ NADP + Octanoyl-ACP  (cytosol)
   Genes: bvu:BVU_1986

18. Fatty-Acid Synthase (rxn31322_c), EC 2.3.1.85, 2.3.1.86, 4.2.1.58
   D-3-Hydroxyhexanoyl-[acp] ⇌ H2O + (2E)-Hexenoyl-[acp]  (cytosol)
   Genes: bvu:BVU_0098 or marb:CJ263_06065 or bvu:BVU_1026

19. Trans Hex-2-Enoyl-[Acp]-Reductase (rxn25745_c), EC 1.3.1.9, 2.3.1.86
   Hexanoyl-ACP + NAD ⇌ (2E)-Hexenoyl-[acp] + NADH + H+  (cytosol)
   Genes: bvu:BVU_2790 or bvu:BVU_1986

20. Enoyl-[Acyl-Carrier-Protein] Reductase (Nadph) (N-C6:0) (rxn34717_c), EC 1.3.1.10, 1.3.1.39, 2.3.1.85
   NADPH + H+ + (2E)-Hexenoyl-[acp] ⇌ NADP + Hexanoyl-ACP  (cytosol)
   Genes: bvu:BVU_1986

21. Fatty-Acid Synthase (rxn31324_c), EC 2.3.1.85, 2.3.1.86, 4.2.1.58
   (R)-3-Hydroxydecanoyl-[acyl-carrier protein] ⇌ (2E)-Decenoyl-[acp] + H2O + H+  (cytosol)
   Genes: bvu:BVU_0098 or marb:CJ263_06065 or bvu:BVU_1026

22. Enoyl-[Acyl-Carrier-Protein] Reductase (Nadph) (N-C10:0) (rxn34709_c), EC 1.3.1.10, 2.3.1.85
   NADPH + 2 H+ + (2E)-Decenoyl-[acp] ⇌ NADP + Decanoyl-ACP  (cytosol)
   Genes: bvu:BVU_1986

23. Crotonoyl-[Acyl-Carrier-Protein] Hydratase (rxn31321_c), EC 4.2.1.58
   (R)-3-Hydroxybutanoyl-[acyl-carrier protein] ⇌ But-2-enoyl-[acyl-carrier protein] + H2O  (cytosol)
   Genes: bvu:BVU_0098 or marb:CJ263_06065 or bvu:BVU_1026

24. Enoyl-[Acyl-Carrier-Protein] Reductase (Nadph) (N-C4:0) (rxn34716_c), EC 1.3.1.10
   NADPH + 2 H+ + But-2-enoyl-[acyl-carrier protein] ⇌ NADP + Butyryl-ACP  (cytosol)
   Genes: bvu:BVU_1986

25. Fatty-Acid Synthase (rxn31325_c), EC 2.3.1.85, 2.3.1.86, 4.2.1.58
   D-3-Hydroxydodecanoyl-[acp] ⇌ H2O + (2E)-Dodecenoyl-[acp]  (cytosol)
   Genes: bvu:BVU_0098 or marb:CJ263_06065 or bvu:BVU_1026

26. Trans Dodec-2-Enoyl-[Acp] Reductase (rxn25749_c), EC 1.3.1.9, 2.3.1.86
   Dodecanoyl-ACP + NAD ⇌ (2E)-Dodecenoyl-[acp] + NADH + 2 H+  (cytosol)
   Genes: bvu:BVU_2790 or bvu:BVU_1986

27. Enoyl-[Acyl-Carrier-Protein] Reductase (Nadph) (N-C12:0) (rxn34710_c), EC 1.3.1.10, 1.3.1.39, 2.3.1.85
   NADPH + 2 H+ + (2E)-Dodecenoyl-[acp] ⇌ NADP + Dodecanoyl-ACP  (cytosol)
   Genes: bvu:BVU_1986

28. Fatty-Acid Synthase (rxn31326_c), EC 2.3.1.85, 2.3.1.86, 4.2.1.59
   HMA ⇌ (2E)-Tetradecenoyl-[acp] + H2O  (cytosol)
   Genes: bvu:BVU_0098 or marb:CJ263_06065 or bvu:BVU_1026

29. Fatty-Acid Synthase (rxn31327_c), EC 2.3.1.85, 2.3.1.86, 4.2.1.61
   R-3-hydroxypalmitoyl-acyl-carrierprotein- + 2 H+ ⇌ (2E)-Hexadecenoyl-[acp] + H2O  (cytosol)
   Genes: bvu:BVU_0098 or marb:CJ263_06065 or bvu:BVU_1026

30. Hexadecanoyl-[Acyl-Carrier Protein:Malonyl-Coa (rxn31887_c), EC 1.3.1.10, 2.3.1.85
   NADPH + H+ + (2E)-Hexadecenoyl-[acp] ⇌ NADP + hexadecanoyl-acp  (cytosol)
   Genes: bvu:BVU_1986

31. ACCOACr (rxn38011_c), EC 6.4.1.2
   ATP + Acetyl-CoA + H2CO3 → ADP + Phosphate + H+ + Malonyl-CoA  (cytosol)
   Genes: bvu:BVU_3104 or bvu:BVU_1463

Genes: bvu:BVU_1484, bvu:BVU_3870, bvu:BVU_3027, fva:FV113G1_24640, bli:BL01325, bvu:BVU_0009, bvu:BVU_2790, bvu:BVU_1986, bdo:EL88_24245, bvu:BVU_1012, muh:HYN43_023280, bvu:BVU_1018, aok:A3BBH6_12050, bvu:BVU_1050, ffo:FFONT_1065, bvu:BVU_1011, bvu:BVU_0384, bvu:BVU_0098, marb:CJ263_06065, bvu:BVU_1026, bvu:BVU_2557, bvu:BVU_3104, bvu:BVU_1463